Phenylalanine, tyrosine and tryptophan biosynthesis in Pectobacterium sp. (strain SCC3193)
Subsystem of Path2Models BMID000000142797, a genome-scale metabolic model of Pectobacterium sp. (strain SCC3193). It holds 31 reactions and 22 genes.
The model assigns no subsystems; reactions are grouped by the KEGG pathway of their KEGG reaction, so a group may be only a fragment of its pathway. Arrows are two-way because the pipeline did not curate directions.

1. L-serine hydro-lyase [adding 1-C-(indol-3-yl)glycerol 3-phosphate; L-tryptophan and glyceraldehyde-3-phosphate-forming] (MNXR5139_i), EC 4.2.1.20
   H2O + D-glyceraldehyde 3-phosphate + L-tryptophan zwitterion <=> L-serine + (1S,2R)-1-C-(indol-3-yl)glycerol 3-phosphate(2-)  (intracellular)
   Genes: W5S_2246 or W5S_2247

2. (1S,2R)-1-C-(indol-3-yl)glycerol 3-phosphate D-glyceraldehyde-3-phosphate-lyase (MNXR5141_i), EC 4.1.2.8, 4.2.1.20
   indole + D-glyceraldehyde 3-phosphate <=> (1S,2R)-1-C-(indol-3-yl)glycerol 3-phosphate(2-)  (intracellular)
   Genes: W5S_2246

3. 1-(2-Carboxyphenylamino)-1-deoxy-D-ribulose-5-phosphate carboxy-lyase(cyclizing) (MNXR3091_i), EC 4.1.1.48
   H(+) + 1-(2-carboxylatophenylamino)-1-deoxy-D-ribulose 5-phosphate(3-) <=> CO(2) + H2O + (1S,2R)-1-C-(indol-3-yl)glycerol 3-phosphate(2-)  (intracellular)
   Genes: W5S_2248

4. prephenate hydro-lyase (decarboxylating; phenylpyruvate-forming) (MNXR4404_i), EC 1.3.1.12, 4.2.1.51, 4.2.1.91
   H(+) + prephenate <=> CO(2) + H2O + keto-phenylpyruvate  (intracellular)
   Genes: W5S_1031

5. L-arogenate hydro-lyase (decarboxylating; L-phenylalanine-forming) (MNXR8552_i), EC 4.2.1.51, 4.2.1.91
   H(+) + L-arogenate(1-) <=> CO(2) + H2O + L-phenylalanine  (intracellular)
   Genes: W5S_1031

6. Prephenate:NAD+ oxidoreductase(decarboxylating) (MNXR4402_i), EC 1.3.1.12, 1.3.1.43, 1.3.1.52
   prephenate + NAD(+) <=> NADH(2-) + CO(2) + 3-(4-hydroxyphenyl)pyruvate  (intracellular)
   Genes: W5S_1030

7. L-tyrosine:2-oxoglutarate aminotransferase (MNXR32524_i), EC 2.6.1.1, 2.6.1.5, 2.6.1.57, 2.6.1.9
   2-oxoglutarate + L-tyrosine zwitterion <=> 3-(4-hydroxyphenyl)pyruvate + L-glutamate  (intracellular)
   Genes: W5S_1956 or W5S_2296 or W5S_3782

8. Prephenate:NADP+ oxidoreductase(decarboxylating) (MNXR4403_i), EC 1.3.1.13, 1.3.1.43
   CO(2) + 3-(4-hydroxyphenyl)pyruvate + NADPH <=> NADP(+) + prephenate  (intracellular)
   Genes: W5S_1030

9. Shikimate:NADP+ 3-oxidoreductase (MNXR55917_i), EC 1.1.1.25, 1.1.1.282
   H(+) + NADPH + 3-Dehydroshikimate <=> NADP(+) + shikimate  (intracellular)
   Genes: W5S_4124

10. ATP:shikimate 3-phosphotransferase (MNXR4842_i), EC 2.7.1.71
   H(+) + 3-phosphoshikimate + ADP <=> ATP + shikimate  (intracellular)
   Genes: W5S_3309 or W5S_4218

11. Shikimate:pyrroloquinoline-quinone 3-oxidoreductase (MNXR59365_i), EC 1.1.5.8, 1.1.99.25
   3-Dehydroshikimate + pyrroloquinoline quinol(3-) <=> pyrroloquinoline quinone + shikimate  (intracellular)
   Genes: W5S_4124

12. shikimate:NAD+ 3-oxidoreductase (MNXR56274_i), EC 1.1.1.-, 1.1.1.25, 1.1.1.282
   H(+) + NADH(2-) + 3-Dehydroshikimate <=> shikimate + NAD(+)  (intracellular)
   Genes: W5S_4124

13. L-phenylalanine:NAD+ oxidoreductase (deaminating) (MNXR7121_i), EC 1.4.1.20, 1.4.1.9
   H2O + NAD(+) + L-phenylalanine <=> H(+) + NADH(2-) + NH4(+) + keto-phenylpyruvate  (intracellular)
   Genes: W5S_1956 or W5S_2296 or W5S_3782

14. chorismate pyruvate-lyase (amino-accepting; anthranilate-forming) (MNXR729_i), EC 4.1.3.27
   H(+) + anthranilate + H2O + pyruvate <=> NH4(+) + chorismate(2-)  (intracellular)
   Genes: W5S_2250 or W5S_2251

15. 5-O-(1-Carboxyvinyl)-3-phosphoshikimate phosphate-lyase (chorismate-forming) (MNXR1160_i), EC 4.2.3.5
   chorismate(2-) + phosphate <=> 5-O-(1-carboxylatovinyl)-3-phosphonatoshikimate  (intracellular)
   Genes: W5S_1337

16. Phosphoenolpyruvate:3-phosphoshikimate 5-O-(1-carboxyvinyl)-transferase (MNXR4464_i), EC 2.5.1.19
   3-phosphoshikimate + phosphoenolpyruvate <=> 5-O-(1-carboxylatovinyl)-3-phosphonatoshikimate + phosphate  (intracellular)
   Genes: W5S_1947

17. Chorismate pyruvate-lyase (amino-accepting) (MNXR32743_i), EC 4.1.3.27
   H(+) + anthranilate + pyruvate + L-glutamate <=> chorismate(2-) + L-glutamine zwitterion  (intracellular)
   Genes: W5S_2250 or W5S_2251

18. Chorismate pyruvatemutase (MNXR1159_i), EC 5.4.99.5
   chorismate(2-) <=> prephenate  (intracellular)
   Genes: W5S_1030 or W5S_1031 or W5S_2994

19. L-arogenate:2-oxoglutarate aminotransferase (MNXR8691_i), EC 2.6.1.57, 2.6.1.78
   oxaloacetate + L-arogenate(1-) <=> L-aspartate(1-) + prephenate  (intracellular)
   Genes: W5S_3782

20. L-arogenate:2-oxoglutarate aminotransferase (MNXR33976_i), EC 2.6.1.79
   2-oxoglutarate + L-arogenate(1-) <=> prephenate + L-glutamate  (intracellular)
   Genes: W5S_3782

21. L-Phenylalanine:2-oxoglutarate aminotransferase (MNXR32168_i), EC 2.6.1.1, 2.6.1.24, 2.6.1.42, 2.6.1.5, 2.6.1.57, 2.6.1.58, 2.6.1.60, 2.6.1.7, 2.6.1.9
   2-oxoglutarate + L-phenylalanine <=> keto-phenylpyruvate + L-glutamate  (intracellular)
   Genes: W5S_3782 or W5S_1956 or W5S_2296

22. L-Phenylalanine:oxygen oxidoreductase (deaminating) (MNXR10200_i), EC 1.4.3.2
   H2O + dioxygen + L-phenylalanine <=> NH4(+) + keto-phenylpyruvate + hydrogen peroxide  (intracellular)
   Genes: W5S_1956 or W5S_2296 or W5S_3782

23. L-Tyrosine:oxygen oxidoreductase (deaminating) (MNXR14134_i), EC 1.4.3.2
   H(+) + H2O + dioxygen + L-tyrosine zwitterion <=> H(+) + NH4(+) + 3-(4-hydroxyphenyl)pyruvate + hydrogen peroxide  (intracellular)
   Genes: W5S_1956 or W5S_2296 or W5S_3782

24. L-tyrosine:pyruvate aminotransferase (MNXR18726_i), EC 2.6.1.58
   pyruvate + L-tyrosine zwitterion <=> 3-(4-hydroxyphenyl)pyruvate + L-alanine zwitterion  (intracellular)
   Genes: W5S_1956 or W5S_2296 or W5S_3782

25. L-phenylalanine:pyruvate aminotransferase (MNXR8072_i), EC 2.6.1.58
   pyruvate + L-phenylalanine <=> keto-phenylpyruvate + L-alanine zwitterion  (intracellular)
   Genes: W5S_1956 or W5S_2296 or W5S_3782

26. L-serine hydro-lyase (adding indole; L-tryptophan-forming) (MNXR5140_i), EC 4.2.1.122, 4.2.1.20
   H2O + L-tryptophan zwitterion <=> indole + L-serine  (intracellular)
   Genes: W5S_2247 or W5S_2246

27. Phosphoenolpyruvate:D-erythrose-4-phosphate C-(1-carboxyvinyl)transferase (phosphate hydrolysing, 2-carboxy-2-oxoethyl-forming) (MNXR1486_i), EC 2.5.1.54, 4.1.2.15
   H2O + D-erythrose 4-phosphate(2-) + phosphoenolpyruvate <=> 7-phospho-2-dehydro-3-deoxy-D-arabino-heptonate + phosphate  (intracellular)
   Genes: W5S_1029 or W5S_2742 or W5S_3067

28. 2-Dehydro-3-deoxy-D-arabino-heptonate 7-phosphate phosphate-lyase (cyclyzing) (MNXR1594_i), EC 4.2.3.4, 4.6.1.3
   (-)-3-dehydroquinate + phosphate <=> 7-phospho-2-dehydro-3-deoxy-D-arabino-heptonate  (intracellular)
   Genes: W5S_4217

29. N-(5-Phospho-D-ribosyl)anthranilate:pyrophosphate phosphoribosyl-transferase (MNXR55047_i), EC 2.4.2.18
   anthranilate + 5-phosphoribosyl diphosphate <=> diphosphate(3-) + N-(5-phosphonato-beta-D-ribosyl)anthranilate  (intracellular)
   Genes: W5S_2249

30. N-(5-Phospho-beta-D-ribosyl)anthranilate ketol-isomerase (MNXR4422_i), EC 5.3.1.24
   N-(5-phosphonato-beta-D-ribosyl)anthranilate <=> 1-(2-carboxylatophenylamino)-1-deoxy-D-ribulose 5-phosphate(3-)  (intracellular)
   Genes: W5S_2248

31. 3-Dehydroquinate hydro-lyase (MNXR55233_i), EC 4.2.1.10
   H2O + 3-Dehydroshikimate <=> (-)-3-dehydroquinate  (intracellular)
   Genes: W5S_0270

Genes: W5S_2246, W5S_2247, W5S_1956, W5S_2296, W5S_3782, W5S_1029, W5S_2742, W5S_3067, W5S_1337, W5S_2248, W5S_2249, W5S_2250, W5S_2251, W5S_1030, W5S_1031, W5S_2994, W5S_1947, W5S_3309, W5S_4218, W5S_4124, W5S_0270, W5S_4217